Cardiolipin Biosynthesis CL(14:0/a-17:0/i-22:0/23:0) (SMP0277277)

Organism: Mus musculus
Category: Metabolite Pathway / Metabolic

Summary
Cardiolipin (CL) is an important component of the inner mitochondrial membrane where it constitutes about 20% of the total lipid composition. It is essential for the optimal function of numerous enzymes that are involved in mitochondrial energy metabolism (Wikipedia). Cardiolipin biosynthesis occurs mainly in the mitochondria, but there also exists an alternative synthesis route for CDP-diacylglycerol that takes place in the endoplasmic reticulum. This second route may supplement this pathway. All membrane-localized enzymes are coloured dark green in the image. First, dihydroxyacetone phosphate (or glycerone phosphate) from glycolysis is used by the cytosolic enzyme glycerol-3-phosphate dehydrogenase [NAD(+)] to synthesize sn-glycerol 3-phosphate. Second, the mitochondrial outer membrane enzyme glycerol-3-phosphate acyltransferase esterifies an acyl-group to the sn-1 position of sn-glycerol 3-phosphate to form 1-acyl-sn-glycerol 3-phosphate (lysophosphatidic acid or LPA). Third, the enzyme 1-acyl-sn-glycerol-3-phosphate acyltransferase converts LPA into phosphatidic acid (PA or 1,2-diacyl-sn-glycerol 3-phosphate) by esterifying an acyl-group to the sn-2 position of the glycerol backbone. PA is then transferred to the inner mitochondrial membrane to continue cardiolipin synthesis. Fourth, magnesium-dependent phosphatidate cytidylyltransferase catalyzes the conversion of PA into CDP-diacylglycerol. Fifth, CDP-diacylglycerol--glycerol-3-phosphate 3-phosphatidyltransferase synthesizes phosphatidylglycerophosphate (PGP). Sixth, phosphatidylglycerophosphatase and protein-tyrosine phosphatase dephosphorylates PGP to form phosphatidylglycerol (PG). Last, cardiolipin synthase catalyzes the synthesis of cardiolipin by transferring a phosphatidyl group from a second CDP-diacylglycerol to PG. It requires a divalent metal cation cofactor.

References
PMID 3027100, PMID 3755721, PMID 3015943, PMID 1721057, PMID 16682971, PMID 16141072